Pathway: Riboflavin metabolism - Rhodococcus sp. NJ-530
KEGG pathway rhon00740
Organism: Rhodococcus sp. NJ-530 (Prokaryotes > Bacteria > Actinomycetota > Rhodococcus)
Projected from a reference pathway through KEGG orthologs, so not all of it need apply to this organism.
Only part of this genome's gene assignments is listed here.
Class: Metabolism > Metabolism of cofactors and vitamins

[Reactions]
* 2,5-Diamino-6-(5-phospho-D-ribosylamino)pyrimidin-4(3H)-one => 5-Amino-6-(5'-phosphoribosylamino)uracil. 2,5-Diamino-6-(5-phospho-D-ribosylamino)pyrimidin-4(3H)-one + H2O <=> 5-Amino-6-(5'-phosphoribosylamino)uracil + Ammonia (R03459, EC 3.5.4.26). Catalysed by diaminohydroxyphosphoribosylaminopyrimidine deaminase / 5-amino-6-(5-phosphoribosylamino)uracil reductase: ribD (EHW12_14660).
* 5-Amino-6-(5'-phosphoribosylamino)uracil => 5-Amino-6-(5'-phospho-D-ribitylamino)uracil. 5-Amino-6-(5'-phospho-D-ribitylamino)uracil + NADP+ <=> 5-Amino-6-(5'-phosphoribosylamino)uracil + NADPH + H+ (R03458, EC 1.1.1.193). Catalysed by diaminohydroxyphosphoribosylaminopyrimidine deaminase / 5-amino-6-(5-phosphoribosylamino)uracil reductase: ribD.
* Reduced FMN => Dimethylbenzimidazole. Reduced FMN + Oxygen <=> Dimethylbenzimidazole + D-Erythrose 4-phosphate + H2O (R09083, EC 1.13.11.79). Catalysed by 5,6-dimethylbenzimidazole synthase: bluB (EHW12_11305).
